Pathway: Carbon fixation pathways in prokaryotes - Chlamydia trachomatis G/9301
KEGG pathway ctv00720
Organism: Chlamydia trachomatis G/9301 (Prokaryotes > Bacteria > Chlamydiota > Chlamydia)
Genes are placed on KEGG's reference pathway by orthology. The organism may not use every step.
Class: Metabolism > Energy metabolism

Reactions
  Acetyl-CoA => Malonyl-CoA. ATP + Acetyl-CoA + HCO3- <=> ADP + Orthophosphate + Malonyl-CoA (R00742, EC 6.4.1.2). Catalysed by acetyl-CoA carboxylase, biotin carboxylase subunit: CTG9301_00640; acetyl-CoA carboxylase carboxyl transferase subunit alpha: CTG9301_01360; acetyl-CoA carboxylase carboxyl transferase subunit beta: CTG9301_01505; acetyl-CoA carboxylase biotin carboxyl carrier protein: CTG9301_00635.
  Succinate <=> Fumarate. Quinone + Succinate <=> Hydroquinone + Fumarate (R02164, EC 1.3.5.1). Catalysed by succinate dehydrogenase flavoprotein subunit: CTG9301_03120; succinate dehydrogenase iron-sulfur subunit: sdhB (CTG9301_03115); succinate dehydrogenase cytochrome b subunit: CTG9301_03125.
  Fumarate <=> (S)-Malate. (S)-Malate <=> Fumarate + H2O (R01082, EC 4.2.1.2). Catalysed by fumarate hydratase, class II: fumC (CTG9301_04565).
  Oxaloacetate => (S)-Malate. (S)-Malate + NAD+ <=> Oxaloacetate + NADH + H+ (R00342, EC 1.1.1.37). Catalysed by malate dehydrogenase: CTG9301_01945.
  Succinate => Succinyl-CoA. ATP + Succinate + CoA <=> ADP + Orthophosphate + Succinyl-CoA (R00405, EC 6.2.1.5). Catalysed by succinyl-CoA synthetase alpha subunit: CTG9301_04380; succinyl-CoA synthetase beta subunit: sucC (CTG9301_04375).
  10-Formyltetrahydrofolate => 5,10-Methenyltetrahydrofolate. 5,10-Methenyltetrahydrofolate + H2O <=> 10-Formyltetrahydrofolate + H+ (R01655, EC 3.5.4.9). Catalysed by methylenetetrahydrofolate dehydrogenase (NADP+) / methenyltetrahydrofolate cyclohydrolase: CTG9301_00410.
  5,10-Methenyltetrahydrofolate => 5,10-Methylenetetrahydrofolate. 5,10-Methylenetetrahydrofolate + NADP+ <=> 5,10-Methenyltetrahydrofolate + NADPH (R01220, EC 1.5.1.5). Catalysed by methylenetetrahydrofolate dehydrogenase (NADP+) / methenyltetrahydrofolate cyclohydrolase: CTG9301_00410.
